Valine, leucine and isoleucine biosynthesis in Clostridium sporogenes ATCC 15579
Subsystem of . (ModelSEED/MicrobiomeNotebooks), a genome-scale metabolic model of Clostridium sporogenes ATCC 15579. It holds 6 reactions and 2 genes.
The model file names no subsystems; reactions are grouped by the subsystem or pathway that their identifiers have in BiGG, VMH, KEGG or MetaCyc, so a group may be only a fragment of its pathway.

1. (R)-2,3-Dihydroxy-3-methylbutanoate hydro-lyase (rxn15467_c0), EC 4.2.1.9
   (2R)-2,3-dihydroxy-3-methylbutanoate -> H2O + 3-Methyl-2-oxobutanoate  (cytosol)
   Genes: IBJDOL_01695

2. acetyl-CoA:3-methyl-2-oxobutanoate C-acetyltransferase (thioester-hydrolysing, carboxymethyl-forming) (rxn00902_c0), EC 2.3.3.13, 4.1.3.12
   H2O + Acetyl-CoA + 3-Methyl-2-oxobutanoate -> CoA + H+ + 2-Isopropylmalate  (cytosol)
   Genes: IBJDOL_02335

3. 2-Oxo-4-methyl-3-carboxypentanoate decarboxylation (rxn01208_c0)
   H+ + 2-isopropyl-3-oxosuccinate -> CO2 + 4MOP  (cytosol)

4. (S)-2-Aceto-2-hydroxybutanoate:NADP+ oxidoreductase (isomerizing) (rxn03436_c0), EC 1.1.1.86, 5.4.99.3
   2-Aceto-2-hydroxybutanoate -> (R)-3-Hydroxy-3-methyl-2-oxopentanoate  (cytosol)

5. (R)-2,3-Dihydroxy-3-methylpentanoate:NADP+ oxidoreductase (isomerizing) (rxn03435_c0), EC 1.1.1.86
   NADPH + H+ + (R)-3-Hydroxy-3-methyl-2-oxopentanoate -> NADP + 2,3-Dihydroxy-3-methylvalerate  (cytosol)

6. (R)-2,3-Dihydroxy-3-methylpentanoate hydro-lyase (rxn03437_c0), EC 4.2.1.9
   2,3-Dihydroxy-3-methylvalerate -> H2O + 3MOP  (cytosol)
   Genes: IBJDOL_01695

Genes: IBJDOL_02335, IBJDOL_01695